TBepi3207_SEED_model (joshamilton/Hamilton_acI_2017): Fructose and mannose metabolism
Organism: an organism or community that the file does not name
5 reactions and 6 genes.
The model file names no subsystems; reactions are grouped by the subsystem or pathway that their identifiers have in BiGG, VMH, KEGG or MetaCyc, so a group may be only a fragment of its pathway.

reaction | equation | compartment | EC | gene rule | PMID
D-Fructose 1-phosphate D-glyceraldehyde-3-phosphate-lyase | D-fructose-1-phosphate ⇌ D-Glyceraldehyde + Glycerone-phosphate | cytosol_0 | 4.1.2.13 | TBepi3207_CDS_2349 | -
L-Rhamnulose-1-phosphate lactaldehyde-lyase | L-Rhamnulose 1-phosphate ⇌ L-Lactaldehyde + Glycerone-phosphate | cytosol_0 | 4.1.2.19 | TBepi3207_CDS_2274 and TBepi3207_CDS_2274 | -
L-Rhamnose ketol-isomerase | L-Rhamnose ⇌ L-Rhamnulose | cytosol_0 | 5.3.1.14 | TBepi3207_CDS_2275 | -
ATP:L-rhamnulose 1-phosphotransferase | ATP + L-Rhamnulose ⇌ L-Rhamnulose 1-phosphate + ADP | cytosol_0 | 2.7.1.5 | TBepi3207_CDS_2273 | -
D-Mannose 6-phosphate 1,6-phosphomutase | D-mannose-6-phosphate ⇌ D-Mannose1-phosphate | cytosol_0 | 5.4.2.8 | TBepi3207_CDS_2088 or TBepi3207_CDS_2329 | -

Genes: TBepi3207_CDS_2273, TBepi3207_CDS_2349, TBepi3207_CDS_2275, TBepi3207_CDS_2088, TBepi3207_CDS_2329, TBepi3207_CDS_2274